# Folate biosynthesis - Helicobacter pylori 52
KEGG pathway hpz00790
Organism: Helicobacter pylori 52 (Prokaryotes > Bacteria > Campylobacterota > Helicobacter)
Projected from a reference pathway through KEGG orthologs, so not all of it need apply to this organism.
Class: Metabolism > Metabolism of cofactors and vitamins

PreQ1 biosynthesis, GTP => 7-Aminomethyl-7-deazaguanine (module M00988, complete in this genome):
1. GTP => Formamidopyrimidine nucleoside triphosphate. GTP + H2O <=> Formamidopyrimidine nucleoside triphosphate (R00428, EC 3.5.4.16). Catalysed by GTP cyclohydrolase IA: folE (HPKB_0896); GTP cyclohydrolase I: HPKB_0931.
2. Formamidopyrimidine nucleoside triphosphate => 2,5-Diaminopyrimidine nucleoside triphosphate. Formamidopyrimidine nucleoside triphosphate + H2O <=> 2,5-Diaminopyrimidine nucleoside triphosphate + Formate (R05046, EC 3.5.4.16). Catalysed by GTP cyclohydrolase IA: folE; GTP cyclohydrolase I: HPKB_0931.
3. 2,5-Diaminopyrimidine nucleoside triphosphate <=> 2,5-Diamino-6-(5'-triphosphoryl-3',4'-trihydroxy-2'-oxopentyl)-amino-4-oxopyrimidine (R05048, EC 3.5.4.16). Catalysed by GTP cyclohydrolase IA: folE; GTP cyclohydrolase I: HPKB_0931.
4. 2,5-Diamino-6-(5'-triphosphoryl-3',4'-trihydroxy-2'-oxopentyl)-amino-4-oxopyrimidine => 7,8-Dihydroneopterin 3'-triphosphate. 7,8-Dihydroneopterin 3'-triphosphate + H2O <=> 2,5-Diamino-6-(5'-triphosphoryl-3',4'-trihydroxy-2'-oxopentyl)-amino-4-oxopyrimidine (R04639, EC 3.5.4.16). Catalysed by GTP cyclohydrolase IA: folE; GTP cyclohydrolase I: HPKB_0931.
5. 7,8-Dihydroneopterin 3'-triphosphate => 6-Carboxy-5,6,7,8-tetrahydropterin. 7,8-Dihydroneopterin 3'-triphosphate + H2O <=> 6-Carboxy-5,6,7,8-tetrahydropterin + Acetaldehyde + Triphosphate (R09959, EC 4.1.2.50). Catalysed by 6-pyruvoyltetrahydropterin/6-carboxytetrahydropterin synthase: HPKB_0900.
6. 6-Carboxy-5,6,7,8-tetrahydropterin => 7-Carboxy-7-carbaguanine. 6-Carboxy-5,6,7,8-tetrahydropterin <=> 7-Carboxy-7-carbaguanine + Ammonia (R10002, EC 4.3.99.3). Catalysed by 7-carboxy-7-deazaguanine synthase: HPKB_0901.
7. 7-Carboxy-7-carbaguanine => 7-Cyano-7-carbaguanine. 2 ATP + Ammonia + 7-Carboxy-7-carbaguanine <=> 2 AMP + 2 Diphosphate + 7-Cyano-7-carbaguanine (R09978, EC 6.3.4.20). Catalysed by 7-cyano-7-deazaguanine synthase: HPKB_0704.
8. 7-Cyano-7-carbaguanine => 7-Aminomethyl-7-carbaguanine. 7-Aminomethyl-7-carbaguanine + 2 NADP+ <=> 7-Cyano-7-carbaguanine + 2 NADPH + 2 H+ (R07605, EC 1.7.1.13). Catalysed by 7-cyano-7-deazaguanine reductase: HPKB_1312.

Tetrahydrofolate biosynthesis, GTP => THF (module M00126, partly present):
1. GTP => Formamidopyrimidine nucleoside triphosphate. Reaction R00428 (folE, HPKB_0931), as in step 1 of module M00988.
2. Formamidopyrimidine nucleoside triphosphate => 2,5-Diaminopyrimidine nucleoside triphosphate. Reaction R05046 (folE, HPKB_0931), as in step 2 of module M00988.
3. 2,5-Diaminopyrimidine nucleoside triphosphate => 2,5-Diamino-6-(5'-triphosphoryl-3',4'-trihydroxy-2'-oxopentyl)-amino-4-oxopyrimidine. Reaction R05048 (folE, HPKB_0931), as in step 3 of module M00988.
4. 2,5-Diamino-6-(5'-triphosphoryl-3',4'-trihydroxy-2'-oxopentyl)-amino-4-oxopyrimidine => 7,8-Dihydroneopterin 3'-triphosphate. Reaction R04639 (folE, HPKB_0931), as in step 4 of module M00988.
5. 7,8-Dihydroneopterin 3'-triphosphate => Dihydroneopterin phosphate. Reaction R04638. No gene is listed for this step.
6. Dihydroneopterin phosphate => 7,8-Dihydroneopterin. Reaction R04621. No gene is listed for this step.
7. 7,8-Dihydroneopterin => 6-(Hydroxymethyl)-7,8-dihydropterin. 7,8-Dihydroneopterin <=> Glycolaldehyde + 6-(Hydroxymethyl)-7,8-dihydropterin (R03504, EC 4.1.2.25). Catalysed by 7,8-dihydroneopterin aldolase/epimerase/oxygenase: HPKB_1413.
8. 6-(Hydroxymethyl)-7,8-dihydropterin => 6-Hydroxymethyl-7,8-dihydropterin diphosphate. ATP + 6-(Hydroxymethyl)-7,8-dihydropterin <=> AMP + 6-Hydroxymethyl-7,8-dihydropterin diphosphate (R03503, EC 2.7.6.3). Catalysed by 2-amino-4-hydroxy-6-hydroxymethyldihydropteridine diphosphokinase: HPKB_0416.
9. From the product of step 7: 6-(Hydroxymethyl)-7,8-dihydropterin => Dihydropteroate. 6-(Hydroxymethyl)-7,8-dihydropterin + 4-Aminobenzoate <=> Dihydropteroate + H2O (R03066, EC 2.5.1.15). Catalysed by dihydropteroate synthase: folP (HPKB_1168).
10. From the product of step 8: 6-Hydroxymethyl-7,8-dihydropterin diphosphate => Dihydropteroate. 6-Hydroxymethyl-7,8-dihydropterin diphosphate + 4-Aminobenzoate <=> Diphosphate + Dihydropteroate (R03067, EC 2.5.1.15). Catalysed by dihydropteroate synthase: folP.
11. Dihydropteroate => Dihydrofolate. ATP + Dihydropteroate + L-Glutamate <=> ADP + Orthophosphate + Dihydrofolate (R02237, EC 6.3.2.12, 6.3.2.17). Catalysed by dihydrofolate synthase / folylpolyglutamate synthase: HPKB_1469.
12. Dihydrofolate <=> Tetrahydrofolate. Reaction R00936 or R00939. No gene is listed for this step.

Further reactions:
* GTP => 2,5-Diamino-6-(5-phospho-D-ribosylamino)pyrimidin-4(3H)-one. GTP + 4 H2O <=> Formate + 2,5-Diamino-6-(5-phospho-D-ribosylamino)pyrimidin-4(3H)-one + 2 Orthophosphate (R00425, EC 3.5.4.25). Catalysed by GTP cyclohydrolase II: ribA (HPKB_0548); 3,4-dihydroxy 2-butanone 4-phosphate synthase / GTP cyclohydrolase II: HPKB_0546.
* 7,8-Dihydroneopterin 3'-triphosphate => 6-Pyruvoyltetrahydropterin. 7,8-Dihydroneopterin 3'-triphosphate <=> 6-Pyruvoyltetrahydropterin + Triphosphate (R04286, EC 4.2.3.12). Catalysed by 6-pyruvoyltetrahydropterin/6-carboxytetrahydropterin synthase: HPKB_0900.
* (8S)-3',8-Cyclo-7,8-dihydroguanosine 5'-triphosphate => Precursor Z. (8S)-3',8-Cyclo-7,8-dihydroguanosine 5'-triphosphate + H2O <=> Precursor Z + Diphosphate (R11372, EC 4.6.1.17). Catalysed by cyclic pyranopterin monophosphate synthase: moaC (HPKB_0552).
* Precursor Z => Molybdopterin. Precursor Z + 2 Thiocarboxy-[sulfur-carrier protein] <=> Molybdopterin + 2 Sulfur-carrier protein (R09395, EC 2.8.1.12). Catalysed by molybdopterin synthase catalytic subunit: HPKB_0550.
* Molybdopterin => Adenylated molybdopterin. ATP + Molybdopterin <=> Diphosphate + Adenylated molybdopterin (R09726, EC 2.7.7.75). Catalysed by molybdopterin adenylyltransferase: mogA (HPKB_0551).
* 7,8-Dihydroneopterin => 7,8-Dihydroxanthopterin. 7,8-Dihydroneopterin + Oxygen <=> 7,8-Dihydroxanthopterin + Formate + Glycolaldehyde (R11037, EC 1.13.11.81). Catalysed by 7,8-dihydroneopterin aldolase/epimerase/oxygenase: HPKB_1413.
* 7,8-Dihydroneopterin <=> 7,8-Dihydromonapterin (R11073, EC 5.1.99.8). Catalysed by 7,8-dihydroneopterin aldolase/epimerase/oxygenase: HPKB_1413.
* Tetrahydrofolate <=> THF-L-glutamate. ATP + Tetrahydrofolate + L-Glutamate <=> ADP + Orthophosphate + THF-L-glutamate (R00942, EC 6.3.2.17). Catalysed by dihydrofolate synthase / folylpolyglutamate synthase: HPKB_1469.
* Chorismate => 4-Amino-4-deoxychorismate. Chorismate + L-Glutamine <=> 4-Amino-4-deoxychorismate + L-Glutamate (R01716, EC 2.6.1.85). Catalysed by para-aminobenzoate synthetase / 4-amino-4-deoxychorismate lyase: HPKB_0304.
* 4-Amino-4-deoxychorismate => 4-Aminobenzoate. 4-Amino-4-deoxychorismate <=> 4-Aminobenzoate + Pyruvate (R05553, EC 4.1.3.38). Catalysed by para-aminobenzoate synthetase / 4-amino-4-deoxychorismate lyase: HPKB_0304.
* THF-polyglutamate <=> THF-polyglutamate. ATP + THF-polyglutamate(n) + L-Glutamate <=> ADP + Orthophosphate + THF-polyglutamate(n+1) (R04241, EC 6.3.2.17). Catalysed by dihydrofolate synthase / folylpolyglutamate synthase: HPKB_1469.

Compounds on the reference map, across all species:
GTP; Tetrahydrofolate; 5-Phospho-alpha-D-ribose 1-diphosphate; 4-Hydroxybenzoate; Chorismate; Glycolaldehyde; Dihydrobiopterin; Tetrahydrobiopterin; Dihydrofolate; Folate; 4-Aminobenzoate; Sepiapterin; Dihydropteroate; 5,6,7,8-Tetrahydromethanopterin; 6-(Hydroxymethyl)-7,8-dihydropterin; 2,5-Diamino-6-(5-phospho-D-ribosylamino)pyrimidin-4(3H)-one; Pyrimidodiazepine; 7,8-Dihydrobiopterin; THF-polyglutamate; 6-Pyruvoyltetrahydropterin; 6-Lactoyl-5,6,7,8-tetrahydropterin; 6-Hydroxymethyl-7,8-dihydropterin diphosphate; 7,8-Dihydroneopterin; 7,8-Dihydroneopterin 3'-triphosphate; Formamidopyrimidine nucleoside triphosphate; 2,5-Diaminopyrimidine nucleoside triphosphate; Molybdopterin; Dihydroneopterin phosphate; Neopterin; 7,8-Dihydromethanopterin; 2,5-Diamino-6-(5'-triphosphoryl-3',4'-trihydroxy-2'-oxopentyl)-amino-4-oxopyrimidine; Biopterin; THF-L-glutamate; 4-Amino-4-deoxychorismate; 4a-Hydroxytetrahydrobiopterin; 7-Cyano-7-carbaguanine; 7-Aminomethyl-7-carbaguanine; Molybdoenzyme molybdenum cofactor; Precursor Z; Tetrahydrosarcinapterin; Adenylated molybdopterin; Guanylyl molybdenum cofactor; 6-Carboxy-5,6,7,8-tetrahydropterin; 7-Carboxy-7-carbaguanine; L-threo-Tetrahydrobiopterin; 4-(beta-D-Ribofuranosyl)aniline 5'-phosphate; N-[(7,8-Dihydropterin-6-yl)methyl]-4-(beta-D-ribofuranosyl)aniline 5'-phosphate; 7,8-Dihydroneopterin 2'-phosphate; 7,8-Dihydroneopterin 2',3'-cyclic phosphate; 5,6,7,8-Tetrahydromonapterin; 7,8-Dihydromonapterin; 7,8-Dihydroxanthopterin; 7,8-Dihydromonapterin 3'-triphosphate; 4-(beta-D-Ribofuranosyl)phenol 5'-phosphate; (8S)-3',8-Cyclo-7,8-dihydroguanosine 5'-triphosphate; Cytidylyl molybdenum cofactor; Thio-molybdenum cofactor; 6-(1'-Hydroxy-2'-oxopropyl)-tetrahydropterin

Modules complete in this genome:
* PreQ1 biosynthesis, GTP => 7-Aminomethyl-7-deazaguanine (M00988)

Related pathways:
* Purine metabolism; Benzoate degradation; Phenylalanine, tyrosine and tryptophan biosynthesis; One carbon pool by folate; Methane metabolism
